One subsystem of HS (PaulineGHG/aucomana), a genome-scale metabolic model of an organism or community that the file does not name: 5 reactions and 7 genes.

reaction | equation | compartment | EC | gene rule | PMID
homoserine O-succinyltransferase | L-homoserine + succinyl-CoA → O-succinyl-L-homoserine + CoA | cytosol | - | CP000802_1_4248 | -
O-succinylhomoserine (thiol)-lyase | O-succinyl-L-homoserine + L-cysteine ⇌ L-cystathionine + succinate + H+ | cytosol | - | CP000802_1_4172 | -
MalY protein | L-cystathionine + H2O → L-homocysteine + pyruvate + ammonium | cytosol | - | (CP000802_1_3184) or (CP000802_1_1689) | -
5-methyltetrahydropteroyltriglutamate-- homocysteine S-methyltransferase | 5-methyltetrahydropteroyl tri-L-glutamate + L-homocysteine → tetrahydropteroyl tri-L-glutamate + L-methionine | cytosol | - | (CP000802_1_4255) or (CP000802_1_4053) | -
methionine synthase | L-homocysteine + a 5-methyltetrahydrofolate → L-methionine + a tetrahydrofolate | cytosol | - | (CP000802_1_4255) or (CP000802_1_4052) | -

Subsystem: L-methionine biosynthesis I